Lysine Metabolism in an organism or community that the file does not name
Subsystem of 149 (SBRG/bigg_models), a genome-scale metabolic model of an organism or community that the file does not name. It holds 3 reactions and 3 genes.

reaction | equation | compartment | EC | gene rule | PMID
Piperideine dehydrogenase | 2 H2O + Nicotinamide adenine dinucleotide + Piperideine → 5-Aminopentanoate + Nicotinamide adenine dinucleotide - reduced + H+ | cytosol | 1.5.1 | ECSP_4096 | -
Glutarate-semialdehyde:NAD+ oxidoreductase | H2O + 5-Oxopentanoate + Nicotinamide adenine dinucleotide ⇌ Glutarate + Nicotinamide adenine dinucleotide - reduced + 2 H+ | cytosol | 1.2.1.20 | ECSP_3606 | -
Glutaryl-CoA synthetase | ATP + Glutarate + Coenzyme A → Phosphate + ADP + Glutaryl-CoA | cytosol | 6.2.1.6 | ECSP_0771 | -

Genes: ECSP_4096, ECSP_3606, ECSP_0771